One subsystem of SRR9219957.asm1 (Gibbons-Lab/2021_microbiome_course_data), a genome-scale metabolic model of an organism or community that the file does not name: 8 reactions and 13 genes.
The model file names no subsystems; reactions are grouped by the subsystem or pathway that their identifiers have in BiGG, VMH, KEGG or MetaCyc, so a group may be only a fragment of its pathway.

- L-Glutamine + H2O → L-Glutamate + Ammonium in the periplasm. Glutaminase (EC 1.4.1.13, 1.4.7.1, 3.5.1.2, 3.5.1.38, 4.3.3.6, 6.3.4.2, 6.3.5.2, 6.3.5.4, 6.3.5.5), encoded by k141_37_5.
- N-Acetyl-D-glucosamine 1-phosphate + H+ + UTP ⇌ Diphosphate + UDP-N-acetyl-D-galactosamine in the cytosol. UDP N acetylglucosamine diphosphorylase (EC 2.7.7.23), encoded by k141_36_39.
- ATP + L-Glutamate + Ammonium → ADP + L-Glutamine + H+ + Phosphate in the cytosol. Glutamine synthetase (EC 6.3.1.2), encoded by k141_35_164.
- L-Glutamine + H2O → L-Glutamate + Ammonium in the cytosol. Glutaminase (EC 1.4.1.13, 1.4.7.1, 3.5.1.2, 3.5.1.38, 4.3.3.6, 6.3.4.2, 6.3.5.2, 6.3.5.4, 6.3.5.5), encoded by k141_31_108 or k141_31_109 or k141_37_5 or k141_44_146 or k141_52_5 or k141_58_287 or k141_7_95.
- L-Glutamate + H2O + NAD+ ⇌ 2-Oxoglutarate + H+ + NADH + Ammonium in the cytosol. Glutamate dehydrogenase  NAD (EC 1.4.1.2, 1.4.1.3, 1.4.1.4), encoded by k141_20_2.
- L-Glutamate + H2O + NADP+ ⇌ 2-Oxoglutarate + H+ + NADPH + Ammonium in the cytosol. Glutamate dehydrogenase (NADP) (EC 1.4.1.13, 1.4.1.3, 1.4.1.4), encoded by k141_20_2.
- 2-Oxoglutarate + L-Glutamine + H+ + NADH → 2 L-Glutamate + NAD+ in the cytosol. Glutamate synthase  NADH2 (EC 1.4.1.14), encoded by k141_2_20 or k141_31_147 or k141_52_5.
- 2-Oxoglutarate + L-Glutamine + H+ + NADPH → 2 L-Glutamate + NADP+ in the cytosol. Glutamate synthase (NADPH) (EC 1.4.1.13), encoded by k141_14_4 or k141_2_20 or k141_52_5.

Genes: k141_35_164, k141_20_2, k141_31_108, k141_31_109, k141_37_5, k141_44_146, k141_52_5, k141_58_287, k141_7_95, k141_2_20, k141_31_147, k141_14_4, k141_36_39

Subsystem: Glutamate metabolism